One subsystem of batch_ecHMR2 (SysBioChalmers/EnzymeConstrained_humanModels), a genome-scale metabolic model of Homo sapiens: 109 reactions and 10 genes.

1. HMR_2959
   ATP + CoA + oleate -> AMP + oleoyl-CoA + PPi  (endoplasmic reticulum)
   Genes: ACSL4 or ACSBG1 or ACSL3 or ACSBG2 or SLC27A2 or ACSL1 or ACSL6 or ACSL5

2. Long-Chain-Fatty-Acid Coenzyme A Ligase
   AMP + lauroyl-CoA + PPi -> ATP + CoA + lauric acid  (endoplasmic reticulum)
   Genes: ACSL4 or ACSBG1 or ACSL3 or ACSBG2 or SLC27A2 or ACSL1 or ACSL6 or ACSL5

3. (reversible)
   ATP + CoA + lauric acid -> AMP + lauroyl-CoA + PPi  (endoplasmic reticulum)
   Genes: ACSL4 or ACSBG1 or ACSL3 or ACSBG2 or SLC27A2 or ACSL1 or ACSL6 or ACSL5

4. Long-Chain-Fatty-Acid Coenzyme A Ligase
   AMP + PPi + tridecanoyl-CoA -> ATP + CoA + tridecylic acid  (endoplasmic reticulum)
   Genes: ACSL4 or ACSBG1 or ACSL3 or ACSBG2 or SLC27A2 or ACSL1 or ACSL6 or ACSL5

5. (reversible)
   ATP + CoA + tridecylic acid -> AMP + PPi + tridecanoyl-CoA  (endoplasmic reticulum)
   Genes: ACSL4 or ACSBG1 or ACSL3 or ACSBG2 or SLC27A2 or ACSL1 or ACSL6 or ACSL5

6. Long-Chain-Fatty-Acid Coenzyme A Ligase
   AMP + myristoyl-CoA + PPi -> ATP + CoA + myristic acid  (endoplasmic reticulum)
   Genes: ACSL4 or ACSBG1 or ACSL3 or ACSBG2 or SLC27A2 or ACSL1 or ACSL6 or ACSL5

7. (reversible)
   ATP + CoA + myristic acid -> AMP + myristoyl-CoA + PPi  (endoplasmic reticulum)
   Genes: ACSL4 or ACSBG1 or ACSL3 or ACSBG2 or SLC27A2 or ACSL1 or ACSL6 or ACSL5

8. Long-Chain-Fatty-Acid Coenzyme A Ligase
   5-tetradecenoyl-CoA + AMP + PPi -> ATP + CoA + physeteric acid  (endoplasmic reticulum)
   Genes: ACSL4 or ACSBG1 or ACSL3 or ACSBG2 or SLC27A2 or ACSL1 or ACSL6 or ACSL5

9. (reversible)
   ATP + CoA + physeteric acid -> 5-tetradecenoyl-CoA + AMP + PPi  (endoplasmic reticulum)
   Genes: ACSL4 or ACSBG1 or ACSL3 or ACSBG2 or SLC27A2 or ACSL1 or ACSL6 or ACSL5

10. Long-Chain-Fatty-Acid Coenzyme A Ligase
   (9E)-tetradecenoic acid + ATP + CoA -> (9E)-tetradecenoyl-CoA + AMP + PPi  (endoplasmic reticulum)
   Genes: ACSL4 or ACSBG1 or ACSL3 or ACSBG2 or SLC27A2 or ACSL1 or ACSL6 or ACSL5

11. (reversible)
   (9E)-tetradecenoyl-CoA + AMP + PPi -> (9E)-tetradecenoic acid + ATP + CoA  (endoplasmic reticulum)
   Genes: ACSL4 or ACSBG1 or ACSL3 or ACSBG2 or SLC27A2 or ACSL1 or ACSL6 or ACSL5

12. Long-Chain-Fatty-Acid Coenzyme A Ligase
   (7Z)-tetradecenoic acid + ATP + CoA -> (7Z)-tetradecenoyl-CoA + AMP + PPi  (endoplasmic reticulum)
   Genes: ACSL4 or ACSBG1 or ACSL3 or ACSBG2 or SLC27A2 or ACSL1 or ACSL6 or ACSL5

13. (reversible)
   (7Z)-tetradecenoyl-CoA + AMP + PPi -> (7Z)-tetradecenoic acid + ATP + CoA  (endoplasmic reticulum)
   Genes: ACSL4 or ACSBG1 or ACSL3 or ACSBG2 or SLC27A2 or ACSL1 or ACSL6 or ACSL5

14. Long-Chain-Fatty-Acid Coenzyme A Ligase
   AMP + pentadecanoyl-CoA + PPi -> ATP + CoA + pentadecylic acid  (endoplasmic reticulum)
   Genes: ACSL4 or ACSBG1 or ACSL3 or ACSBG2 or SLC27A2 or ACSL1 or ACSL6 or ACSL5

15. (reversible)
   ATP + CoA + pentadecylic acid -> AMP + pentadecanoyl-CoA + PPi  (endoplasmic reticulum)
   Genes: ACSL4 or ACSBG1 or ACSL3 or ACSBG2 or SLC27A2 or ACSL1 or ACSL6 or ACSL5

16. HMR_2949
   AMP + palmitoyl-CoA + PPi -> ATP + CoA + palmitate  (endoplasmic reticulum)
   Genes: ACSL4 or ACSBG1 or ACSL3 or ACSBG2 or SLC27A2 or ACSL1 or ACSL6 or ACSL5

17. (reversible)
   ATP + CoA + palmitate -> AMP + palmitoyl-CoA + PPi  (endoplasmic reticulum)
   Genes: ACSL4 or ACSBG1 or ACSL3 or ACSBG2 or SLC27A2 or ACSL1 or ACSL6 or ACSL5

18. Long-Chain-Fatty-Acid Coenzyme A Ligase
   7-hexadecenoyl-CoA + AMP + PPi -> 7-palmitoleic acid + ATP + CoA  (endoplasmic reticulum)
   Genes: ACSL4 or ACSBG1 or ACSL3 or ACSBG2 or SLC27A2 or ACSL1 or ACSL6 or ACSL5

19. (reversible)
   7-palmitoleic acid + ATP + CoA -> 7-hexadecenoyl-CoA + AMP + PPi  (endoplasmic reticulum)
   Genes: ACSL4 or ACSBG1 or ACSL3 or ACSBG2 or SLC27A2 or ACSL1 or ACSL6 or ACSL5

20. HMR_2952
   AMP + palmitoleoyl-CoA + PPi -> ATP + CoA + palmitolate  (endoplasmic reticulum)
   Genes: ACSL4 or ACSBG1 or ACSL3 or ACSBG2 or SLC27A2 or ACSL1 or ACSL6 or ACSL5

21. (reversible)
   ATP + CoA + palmitolate -> AMP + palmitoleoyl-CoA + PPi  (endoplasmic reticulum)
   Genes: ACSL4 or ACSBG1 or ACSL3 or ACSBG2 or SLC27A2 or ACSL1 or ACSL6 or ACSL5

22. Long-Chain-Fatty-Acid Coenzyme A Ligase
   AMP + heptadecanoyl-CoA + PPi -> ATP + CoA + margaric acid  (endoplasmic reticulum)
   Genes: ACSL4 or ACSBG1 or ACSL3 or ACSBG2 or SLC27A2 or ACSL1 or ACSL6 or ACSL5

23. (reversible)
   ATP + CoA + margaric acid -> AMP + heptadecanoyl-CoA + PPi  (endoplasmic reticulum)
   Genes: ACSL4 or ACSBG1 or ACSL3 or ACSBG2 or SLC27A2 or ACSL1 or ACSL6 or ACSL5

24. Long-Chain-Fatty-Acid Coenzyme A Ligase
   (10Z)-heptadecenoic acid + ATP + CoA -> (10Z)-heptadecenoyl-CoA + AMP + PPi  (endoplasmic reticulum)
   Genes: ACSL4 or ACSBG1 or ACSL3 or ACSBG2 or SLC27A2 or ACSL1 or ACSL6 or ACSL5

25. (reversible)
   (10Z)-heptadecenoyl-CoA + AMP + PPi -> (10Z)-heptadecenoic acid + ATP + CoA  (endoplasmic reticulum)
   Genes: ACSL4 or ACSBG1 or ACSL3 or ACSBG2 or SLC27A2 or ACSL1 or ACSL6 or ACSL5

26. Long-Chain-Fatty-Acid Coenzyme A Ligase
   9-heptadecenoyl-CoA + AMP + PPi -> 9-heptadecylenic acid + ATP + CoA  (endoplasmic reticulum)
   Genes: ACSL4 or ACSBG1 or ACSL3 or ACSBG2 or SLC27A2 or ACSL1 or ACSL6 or ACSL5

27. (reversible)
   9-heptadecylenic acid + ATP + CoA -> 9-heptadecenoyl-CoA + AMP + PPi  (endoplasmic reticulum)
   Genes: ACSL4 or ACSBG1 or ACSL3 or ACSBG2 or SLC27A2 or ACSL1 or ACSL6 or ACSL5

28. Long-Chain-Fatty-Acid Coenzyme A Ligase
   AMP + PPi + stearoyl-CoA -> ATP + CoA + stearate  (endoplasmic reticulum)
   Genes: ACSL4 or ACSBG1 or ACOT2 or ACSL3 or ACSBG2 or SLC27A2 or ACSL1 or ACSL6 or ACOT4 or ACSL5

29. (reversible)
   ATP + CoA + stearate -> AMP + PPi + stearoyl-CoA  (endoplasmic reticulum)
   Genes: ACSL4 or ACSBG1 or ACOT2 or ACSL3 or ACSBG2 or SLC27A2 or ACSL1 or ACSL6 or ACOT4 or ACSL5

30. Long-Chain-Fatty-Acid Coenzyme A Ligase
   (9E)-octadecenoyl-CoA + AMP + PPi -> ATP + CoA + elaidate  (endoplasmic reticulum)
   Genes: ACSL4 or ACSBG1 or ACSL3 or ACSBG2 or SLC27A2 or ACSL1 or ACSL6 or ACSL5

31. (reversible)
   ATP + CoA + elaidate -> (9E)-octadecenoyl-CoA + AMP + PPi  (endoplasmic reticulum)
   Genes: ACSL4 or ACSBG1 or ACSL3 or ACSBG2 or SLC27A2 or ACSL1 or ACSL6 or ACSL5

32. Long-Chain-Fatty-Acid Coenzyme A Ligase
   (13Z)-octadecenoic acid + ATP + CoA -> (13Z)-octadecenoyl-CoA + AMP + PPi  (endoplasmic reticulum)
   Genes: ACSL4 or ACSBG1 or ACSL3 or ACSBG2 or SLC27A2 or ACSL1 or ACSL6 or ACSL5

33. (reversible)
   (13Z)-octadecenoyl-CoA + AMP + PPi -> (13Z)-octadecenoic acid + ATP + CoA  (endoplasmic reticulum)
   Genes: ACSL4 or ACSBG1 or ACSL3 or ACSBG2 or SLC27A2 or ACSL1 or ACSL6 or ACSL5

34. Long-Chain-Fatty-Acid Coenzyme A Ligase
   AMP + cis-vaccenoyl-CoA + PPi -> ATP + cis-vaccenic acid + CoA  (endoplasmic reticulum)
   Genes: ACSL4 or ACSBG1 or ACSL3 or ACSBG2 or SLC27A2 or ACSL1 or ACSL6 or ACSL5

35. (reversible)
   ATP + cis-vaccenic acid + CoA -> AMP + cis-vaccenoyl-CoA + PPi  (endoplasmic reticulum)
   Genes: ACSL4 or ACSBG1 or ACSL3 or ACSBG2 or SLC27A2 or ACSL1 or ACSL6 or ACSL5

36. Long-Chain-Fatty-Acid Coenzyme A Ligase
   (6Z,9Z)-octadecadienoic acid + ATP + CoA -> (6Z,9Z)-octadecadienoyl-CoA + AMP + PPi  (endoplasmic reticulum)
   Genes: ACSL4 or ACSBG1 or ACSL3 or ACSBG2 or SLC27A2 or ACSL1 or ACSL6 or ACSL5

37. (reversible)
   (6Z,9Z)-octadecadienoyl-CoA + AMP + PPi -> (6Z,9Z)-octadecadienoic acid + ATP + CoA  (endoplasmic reticulum)
   Genes: ACSL4 or ACSBG1 or ACSL3 or ACSBG2 or SLC27A2 or ACSL1 or ACSL6 or ACSL5

38. Long-Chain-Fatty-Acid Coenzyme A Ligase
   AMP + nonadecanoyl-CoA + PPi -> ATP + CoA + nonadecylic acid  (endoplasmic reticulum)
   Genes: ACSL4 or ACSBG1 or ACSL3 or ACSBG2 or SLC27A2 or ACSL1 or ACSL6 or ACSL5

39. (reversible)
   ATP + CoA + nonadecylic acid -> AMP + nonadecanoyl-CoA + PPi  (endoplasmic reticulum)
   Genes: ACSL4 or ACSBG1 or ACSL3 or ACSBG2 or SLC27A2 or ACSL1 or ACSL6 or ACSL5

40. Long-Chain-Fatty-Acid Coenzyme A Ligase
   AMP + eicosanoyl-CoA + PPi -> ATP + CoA + eicosanoate  (endoplasmic reticulum)
   Genes: ACSL4 or ACSBG1 or ACSL3 or ACSBG2 or SLC27A2 or ACSL1 or ACSL6 or ACSL5

41. (reversible)
   ATP + CoA + eicosanoate -> AMP + eicosanoyl-CoA + PPi  (endoplasmic reticulum)
   Genes: ACSL4 or ACSBG1 or ACSL3 or ACSBG2 or SLC27A2 or ACSL1 or ACSL6 or ACSL5

42. Long-Chain-Fatty-Acid Coenzyme A Ligase
   (11Z)-eicosenoyl-CoA + AMP + PPi -> ATP + cis-gondoic acid + CoA  (endoplasmic reticulum)
   Genes: ACSL4 or ACSBG1 or ACSL3 or ACSBG2 or SLC27A2 or ACSL1 or ACSL6 or ACSL5

43. (reversible)
   ATP + cis-gondoic acid + CoA -> (11Z)-eicosenoyl-CoA + AMP + PPi  (endoplasmic reticulum)
   Genes: ACSL4 or ACSBG1 or ACSL3 or ACSBG2 or SLC27A2 or ACSL1 or ACSL6 or ACSL5

44. Long-Chain-Fatty-Acid Coenzyme A Ligase
   (13Z)-eicosenoic acid + ATP + CoA -> (13Z)-eicosenoyl-CoA + AMP + PPi  (endoplasmic reticulum)
   Genes: ACSL4 or ACSBG1 or ACSL3 or ACSBG2 or SLC27A2 or ACSL1 or ACSL6 or ACSL5

45. (reversible)
   (13Z)-eicosenoyl-CoA + AMP + PPi -> (13Z)-eicosenoic acid + ATP + CoA  (endoplasmic reticulum)
   Genes: ACSL4 or ACSBG1 or ACSL3 or ACSBG2 or SLC27A2 or ACSL1 or ACSL6 or ACSL5

46. Long-Chain-Fatty-Acid Coenzyme A Ligase
   9-eicosenoic acid + ATP + CoA -> 9-eicosenoyl-CoA + AMP + PPi  (endoplasmic reticulum)
   Genes: ACSL4 or ACSBG1 or ACSL3 or ACSBG2 or SLC27A2 or ACSL1 or ACSL6 or ACSL5

47. (reversible)
   9-eicosenoyl-CoA + AMP + PPi -> 9-eicosenoic acid + ATP + CoA  (endoplasmic reticulum)
   Genes: ACSL4 or ACSBG1 or ACSL3 or ACSBG2 or SLC27A2 or ACSL1 or ACSL6 or ACSL5

48. Long-Chain-Fatty-Acid Coenzyme A Ligase
   (8Z,11Z)-eicosadienoyl-CoA + AMP + PPi -> 8,11-eicosadienoic acid + ATP + CoA  (endoplasmic reticulum)
   Genes: ACSL4 or ACSBG1 or ACSL3 or ACSBG2 or SLC27A2 or ACSL1 or ACSL6 or ACSL5

49. (reversible)
   8,11-eicosadienoic acid + ATP + CoA -> (8Z,11Z)-eicosadienoyl-CoA + AMP + PPi  (endoplasmic reticulum)
   Genes: ACSL4 or ACSBG1 or ACSL3 or ACSBG2 or SLC27A2 or ACSL1 or ACSL6 or ACSL5

50. Long-Chain-Fatty-Acid Coenzyme A Ligase
   (5Z,8Z,11Z)-eicosatrienoyl-CoA + AMP + PPi -> ATP + CoA + mead acid  (endoplasmic reticulum)
   Genes: ACSL4 or ACSBG1 or ACSL3 or ACSBG2 or SLC27A2 or ACSL1 or ACSL6 or ACSL5

51. (reversible)
   ATP + CoA + mead acid -> (5Z,8Z,11Z)-eicosatrienoyl-CoA + AMP + PPi  (endoplasmic reticulum)
   Genes: ACSL4 or ACSBG1 or ACSL3 or ACSBG2 or SLC27A2 or ACSL1 or ACSL6 or ACSL5

52. Long-Chain-Fatty-Acid Coenzyme A Ligase
   AMP + heneicosanoyl-CoA + PPi -> ATP + CoA + henicosanoic acid  (endoplasmic reticulum)
   Genes: ACSL4 or ACSBG1 or ACSL3 or ACSBG2 or SLC27A2 or ACSL1 or ACSL6 or ACSL5

53. (reversible)
   ATP + CoA + henicosanoic acid -> AMP + heneicosanoyl-CoA + PPi  (endoplasmic reticulum)
   Genes: ACSL4 or ACSBG1 or ACSL3 or ACSBG2 or SLC27A2 or ACSL1 or ACSL6 or ACSL5

54. Long-Chain-Fatty-Acid Coenzyme A Ligase
   AMP + docosanoyl-CoA + PPi -> ATP + behenic acid + CoA  (endoplasmic reticulum)
   Genes: ACSL4 or ACSBG1 or ACSL3 or ACSBG2 or SLC27A2 or ACSL1 or ACSL6 or ACSL5

55. (reversible)
   ATP + behenic acid + CoA -> AMP + docosanoyl-CoA + PPi  (endoplasmic reticulum)
   Genes: ACSL4 or ACSBG1 or ACSL3 or ACSBG2 or SLC27A2 or ACSL1 or ACSL6 or ACSL5

56. Long-Chain-Fatty-Acid Coenzyme A Ligase
   (13Z)-docosenoyl-CoA + AMP + PPi -> ATP + cis-erucic acid + CoA  (endoplasmic reticulum)
   Genes: ACSL4 or ACSBG1 or ACSL3 or ACSBG2 or SLC27A2 or ACSL1 or ACSL6 or ACSL5

57. (reversible)
   ATP + cis-erucic acid + CoA -> (13Z)-docosenoyl-CoA + AMP + PPi  (endoplasmic reticulum)
   Genes: ACSL4 or ACSBG1 or ACSL3 or ACSBG2 or SLC27A2 or ACSL1 or ACSL6 or ACSL5

58. Long-Chain-Fatty-Acid Coenzyme A Ligase
   (11Z)-docosenoyl-CoA + AMP + PPi -> ATP + cis-cetoleic acid + CoA  (endoplasmic reticulum)
   Genes: ACSL4 or ACSBG1 or ACSL3 or ACSBG2 or SLC27A2 or ACSL1 or ACSL6 or ACSL5

59. (reversible)
   ATP + cis-cetoleic acid + CoA -> (11Z)-docosenoyl-CoA + AMP + PPi  (endoplasmic reticulum)
   Genes: ACSL4 or ACSBG1 or ACSL3 or ACSBG2 or SLC27A2 or ACSL1 or ACSL6 or ACSL5

60. Long-Chain-Fatty-Acid Coenzyme A Ligase
   AMP + PPi + tricosanoyl-CoA -> ATP + CoA + tricosanoic acid  (endoplasmic reticulum)
   Genes: ACSL4 or ACSBG1 or ACSL3 or ACSBG2 or SLC27A2 or ACSL1 or ACSL6 or ACSL5

61. (reversible)
   ATP + CoA + tricosanoic acid -> AMP + PPi + tricosanoyl-CoA  (endoplasmic reticulum)
   Genes: ACSL4 or ACSBG1 or ACSL3 or ACSBG2 or SLC27A2 or ACSL1 or ACSL6 or ACSL5

62. Long-Chain-Fatty-Acid Coenzyme A Ligase
   AMP + PPi + tetracosanoyl-CoA -> ATP + CoA + lignocerate  (endoplasmic reticulum)
   Genes: ACSL4 or ACSBG1 or ACSL3 or ACSBG2 or SLC27A2 or ACSL1 or ACSL6 or ACSL5

63. (reversible)
   ATP + CoA + lignocerate -> AMP + PPi + tetracosanoyl-CoA  (endoplasmic reticulum)
   Genes: ACSL4 or ACSBG1 or ACSL3 or ACSBG2 or SLC27A2 or ACSL1 or ACSL6 or ACSL5

64. Long-Chain-Fatty-Acid Coenzyme A Ligase
   (15Z)-tetracosenoyl-CoA + AMP + PPi -> ATP + CoA + nervonic acid  (endoplasmic reticulum)
   Genes: ACSL4 or ACSBG1 or ACSL3 or ACSBG2 or SLC27A2 or ACSL1 or ACSL6 or ACSL5

65. (reversible)
   ATP + CoA + nervonic acid -> (15Z)-tetracosenoyl-CoA + AMP + PPi  (endoplasmic reticulum)
   Genes: ACSL4 or ACSBG1 or ACSL3 or ACSBG2 or SLC27A2 or ACSL1 or ACSL6 or ACSL5

66. Long-Chain-Fatty-Acid Coenzyme A Ligase
   AMP + hexacosanoyl-CoA + PPi -> ATP + cerotic acid + CoA  (endoplasmic reticulum)
   Genes: ACSL4 or ACSBG1 or ACSL3 or ACSBG2 or SLC27A2 or ACSL1 or ACSL6 or ACSL5

67. (reversible)
   ATP + cerotic acid + CoA -> AMP + hexacosanoyl-CoA + PPi  (endoplasmic reticulum)
   Genes: ACSL4 or ACSBG1 or ACSL3 or ACSBG2 or SLC27A2 or ACSL1 or ACSL6 or ACSL5

68. Long-Chain-Fatty-Acid Coenzyme A Ligase
   AMP + hexacosenoyl-CoA + PPi -> ATP + CoA + ximenic acid  (endoplasmic reticulum)
   Genes: ACSL4 or ACSBG1 or ACSL3 or ACSBG2 or SLC27A2 or ACSL1 or ACSL6 or ACSL5

69. (reversible)
   ATP + CoA + ximenic acid -> AMP + hexacosenoyl-CoA + PPi  (endoplasmic reticulum)
   Genes: ACSL4 or ACSBG1 or ACSL3 or ACSBG2 or SLC27A2 or ACSL1 or ACSL6 or ACSL5

70. HMR_2981
   AMP + linolenoyl-CoA + PPi -> ATP + CoA + linolenate  (endoplasmic reticulum)
   Genes: ACSL4 or ACSBG1 or ACSL3 or ACSBG2 or SLC27A2 or ACSL1 or ACSL6 or ACSL5

71. (reversible)
   ATP + CoA + linolenate -> AMP + linolenoyl-CoA + PPi  (endoplasmic reticulum)
   Genes: ACSL4 or ACSBG1 or ACSL3 or ACSBG2 or SLC27A2 or ACSL1 or ACSL6 or ACSL5

72. Long-Chain-Fatty-Acid Coenzyme A Ligase
   (6Z,9Z,12Z,15Z)-octadecatetraenoyl-CoA + AMP + PPi -> ATP + CoA + stearidonic acid  (endoplasmic reticulum)
   Genes: ACSL4 or ACSBG1 or ACSL3 or ACSBG2 or SLC27A2 or ACSL1 or ACSL6 or ACSL5

73. (reversible)
   ATP + CoA + stearidonic acid -> (6Z,9Z,12Z,15Z)-octadecatetraenoyl-CoA + AMP + PPi  (endoplasmic reticulum)
   Genes: ACSL4 or ACSBG1 or ACSL3 or ACSBG2 or SLC27A2 or ACSL1 or ACSL6 or ACSL5

74. Long-Chain-Fatty-Acid Coenzyme A Ligase
   (8Z,11Z,14Z,17Z)-eicosatetraenoyl-CoA + AMP + PPi -> ATP + CoA + omega-3-arachidonic acid  (endoplasmic reticulum)
   Genes: ACSL4 or ACSBG1 or ACSL3 or ACSBG2 or SLC27A2 or ACSL1 or ACSL6 or ACSL5

75. (reversible)
   ATP + CoA + omega-3-arachidonic acid -> (8Z,11Z,14Z,17Z)-eicosatetraenoyl-CoA + AMP + PPi  (endoplasmic reticulum)
   Genes: ACSL4 or ACSBG1 or ACSL3 or ACSBG2 or SLC27A2 or ACSL1 or ACSL6 or ACSL5

76. HMR_2984
   (5Z,8Z,11Z,14Z,17Z)-eicosapentaenoyl-CoA + AMP + PPi -> ATP + CoA + EPA  (endoplasmic reticulum)
   Genes: ACSL4 or ACSBG1 or ACSL3 or ACSBG2 or SLC27A2 or ACSL1 or ACSL6 or ACSL5

77. (reversible)
   ATP + CoA + EPA -> (5Z,8Z,11Z,14Z,17Z)-eicosapentaenoyl-CoA + AMP + PPi  (endoplasmic reticulum)
   Genes: ACSL4 or ACSBG1 or ACSL3 or ACSBG2 or SLC27A2 or ACSL1 or ACSL6 or ACSL5

78. Long-Chain-Fatty-Acid Coenzyme A Ligase
   (7Z,10Z,13Z,16Z,19Z)-docosapentaenoyl-CoA + AMP + PPi -> ATP + CoA + DPA  (endoplasmic reticulum)
   Genes: ACSL4 or ACSBG1 or ACSL3 or ACSBG2 or SLC27A2 or ACSL1 or ACSL6 or ACSL5

79. (reversible)
   ATP + CoA + DPA -> (7Z,10Z,13Z,16Z,19Z)-docosapentaenoyl-CoA + AMP + PPi  (endoplasmic reticulum)
   Genes: ACSL4 or ACSBG1 or ACSL3 or ACSBG2 or SLC27A2 or ACSL1 or ACSL6 or ACSL5

80. Long-Chain-Fatty-Acid Coenzyme A Ligase
   (9Z,12Z,15Z,18Z,21Z)-TPA + ATP + CoA -> (9Z,12Z,15Z,18Z,21Z)-tetracosapentaenoyl-CoA + AMP + PPi  (endoplasmic reticulum)
   Genes: ACSL4 or ACSBG1 or ACSL3 or ACSBG2 or SLC27A2 or ACSL1 or ACSL6 or ACSL5

81. (reversible)
   (9Z,12Z,15Z,18Z,21Z)-tetracosapentaenoyl-CoA + AMP + PPi -> (9Z,12Z,15Z,18Z,21Z)-TPA + ATP + CoA  (endoplasmic reticulum)
   Genes: ACSL4 or ACSBG1 or ACSL3 or ACSBG2 or SLC27A2 or ACSL1 or ACSL6 or ACSL5

82. HMR_2987
   (6Z,9Z,12Z,15Z,18Z,21Z)-THA + ATP + CoA -> (6Z,9Z,12Z,15Z,18Z,21Z)-tetracosahexaenoyl-CoA + AMP + PPi  (endoplasmic reticulum)
   Genes: ACSL4 or ACSBG1 or ACSL3 or ACSBG2 or SLC27A2 or ACSL1 or ACSL6 or ACSL5

83. (reversible)
   (6Z,9Z,12Z,15Z,18Z,21Z)-tetracosahexaenoyl-CoA + AMP + PPi -> (6Z,9Z,12Z,15Z,18Z,21Z)-THA + ATP + CoA  (endoplasmic reticulum)
   Genes: ACSL4 or ACSBG1 or ACSL3 or ACSBG2 or SLC27A2 or ACSL1 or ACSL6 or ACSL5

84. Long-Chain-Fatty-Acid Coenzyme A Ligase
   (4Z,7Z,10Z,13Z,16Z,19Z)-docosahexaenoyl-CoA + AMP + PPi -> ATP + CoA + DHA  (endoplasmic reticulum)
   Genes: ACSL4 or ACSBG1 or ACSL3 or ACSBG2 or SLC27A2 or ACSL1 or ACSL6 or ACSL5

85. (reversible)
   ATP + CoA + DHA -> (4Z,7Z,10Z,13Z,16Z,19Z)-docosahexaenoyl-CoA + AMP + PPi  (endoplasmic reticulum)
   Genes: ACSL4 or ACSBG1 or ACSL3 or ACSBG2 or SLC27A2 or ACSL1 or ACSL6 or ACSL5

86. Long-Chain-Fatty-Acid Coenzyme A Ligase
   (11Z,14Z,17Z)-eicosatrienoic acid + ATP + CoA -> (11Z,14Z,17Z)-eicosatrienoyl-CoA + AMP + PPi  (endoplasmic reticulum)
   Genes: ACSL4 or ACSBG1 or ACSL3 or ACSBG2 or SLC27A2 or ACSL1 or ACSL6 or ACSL5

87. (reversible)
   (11Z,14Z,17Z)-eicosatrienoyl-CoA + AMP + PPi -> (11Z,14Z,17Z)-eicosatrienoic acid + ATP + CoA  (endoplasmic reticulum)
   Genes: ACSL4 or ACSBG1 or ACSL3 or ACSBG2 or SLC27A2 or ACSL1 or ACSL6 or ACSL5

88. Long-Chain-Fatty-Acid Coenzyme A Ligase
   13,16,19-docosatrienoic acid + ATP + CoA -> 13,16,19-docosatrienoyl-CoA + AMP + PPi  (endoplasmic reticulum)
   Genes: ACSL4 or ACSBG1 or ACSL3 or ACSBG2 or SLC27A2 or ACSL1 or ACSL6 or ACSL5

89. (reversible)
   13,16,19-docosatrienoyl-CoA + AMP + PPi -> 13,16,19-docosatrienoic acid + ATP + CoA  (endoplasmic reticulum)
   Genes: ACSL4 or ACSBG1 or ACSL3 or ACSBG2 or SLC27A2 or ACSL1 or ACSL6 or ACSL5

90. HMR_2991
   AMP + linoleoyl-CoA + PPi -> ATP + CoA + linoleate  (endoplasmic reticulum)
   Genes: ACSL4 or ACSBG1 or ACSL3 or ACSBG2 or SLC27A2 or ACSL1 or ACSL6 or ACSL5

91. (reversible)
   ATP + CoA + linoleate -> AMP + linoleoyl-CoA + PPi  (endoplasmic reticulum)
   Genes: ACSL4 or ACSBG1 or ACSL3 or ACSBG2 or SLC27A2 or ACSL1 or ACSL6 or ACSL5

92. HMR_2992
   AMP + gamma-linolenoyl-CoA + PPi -> ATP + CoA + gamma-linolenate  (endoplasmic reticulum)
   Genes: ACSL4 or ACSBG1 or ACSL3 or ACSBG2 or SLC27A2 or ACSL1 or ACSL6 or ACSL5

93. (reversible)
   ATP + CoA + gamma-linolenate -> AMP + gamma-linolenoyl-CoA + PPi  (endoplasmic reticulum)
   Genes: ACSL4 or ACSBG1 or ACSL3 or ACSBG2 or SLC27A2 or ACSL1 or ACSL6 or ACSL5

94. Long-Chain-Fatty-Acid Coenzyme A Ligase
   AMP + dihomo-gamma-linolenoyl-CoA + PPi -> ATP + CoA + dihomo-gamma-linolenate  (endoplasmic reticulum)
   Genes: ACSL4 or ACSBG1 or ACSL3 or ACSBG2 or SLC27A2 or ACSL1 or ACSL6 or ACSL5

95. (reversible)
   ATP + CoA + dihomo-gamma-linolenate -> AMP + dihomo-gamma-linolenoyl-CoA + PPi  (endoplasmic reticulum)
   Genes: ACSL4 or ACSBG1 or ACSL3 or ACSBG2 or SLC27A2 or ACSL1 or ACSL6 or ACSL5

96. HMR_2996
   AMP + arachidonyl-CoA + PPi -> arachidonate + ATP + CoA  (endoplasmic reticulum)
   Genes: ACSL4 or ACSBG1 or ACSL3 or ACSBG2 or SLC27A2 or ACSL1 or ACSL6 or ACSL5

97. (reversible)
   arachidonate + ATP + CoA -> AMP + arachidonyl-CoA + PPi  (endoplasmic reticulum)
   Genes: ACSL4 or ACSBG1 or ACSL3 or ACSBG2 or SLC27A2 or ACSL1 or ACSL6 or ACSL5

98. Long-Chain-Fatty-Acid Coenzyme A Ligase
   (7Z,10Z,13Z,16Z)-docosatetraenoyl-CoA + AMP + PPi -> adrenic acid + ATP + CoA  (endoplasmic reticulum)
   Genes: ACSL4 or ACSBG1 or ACSL3 or ACSBG2 or SLC27A2 or ACSL1 or ACSL6 or ACSL5

99. (reversible)
   adrenic acid + ATP + CoA -> (7Z,10Z,13Z,16Z)-docosatetraenoyl-CoA + AMP + PPi  (endoplasmic reticulum)
   Genes: ACSL4 or ACSBG1 or ACSL3 or ACSBG2 or SLC27A2 or ACSL1 or ACSL6 or ACSL5

100. Long-Chain-Fatty-Acid Coenzyme A Ligase
   (9Z,12Z,15Z,18Z)-TTA + ATP + CoA -> (9Z,12Z,15Z,18Z)-tetracosatetraenoyl-CoA + AMP + PPi  (endoplasmic reticulum)
   Genes: ACSL4 or ACSBG1 or ACSL3 or ACSBG2 or SLC27A2 or ACSL1 or ACSL6 or ACSL5

101. (reversible)
   (9Z,12Z,15Z,18Z)-tetracosatetraenoyl-CoA + AMP + PPi -> (9Z,12Z,15Z,18Z)-TTA + ATP + CoA  (endoplasmic reticulum)
   Genes: ACSL4 or ACSBG1 or ACSL3 or ACSBG2 or SLC27A2 or ACSL1 or ACSL6 or ACSL5

102. HMR_3000
   (6Z,9Z,12Z,15Z,18Z)-TPA + ATP + CoA -> (6Z,9Z,12Z,15Z,18Z)-tetracosapentaenoyl-CoA + AMP + PPi  (endoplasmic reticulum)
   Genes: ACSL4 or ACSBG1 or ACSL3 or ACSBG2 or SLC27A2 or ACSL1 or ACSL6 or ACSL5

103. (reversible)
   (6Z,9Z,12Z,15Z,18Z)-tetracosapentaenoyl-CoA + AMP + PPi -> (6Z,9Z,12Z,15Z,18Z)-TPA + ATP + CoA  (endoplasmic reticulum)
   Genes: ACSL4 or ACSBG1 or ACSL3 or ACSBG2 or SLC27A2 or ACSL1 or ACSL6 or ACSL5

104. Long-Chain-Fatty-Acid Coenzyme A Ligase
   (4Z,7Z,10Z,13Z,16Z)-DPA + ATP + CoA -> (4Z,7Z,10Z,13Z,16Z)-docosapentaenoyl-CoA + AMP + PPi  (endoplasmic reticulum)
   Genes: ACSL4 or ACSBG1 or ACSL3 or ACSBG2 or SLC27A2 or ACSL1 or ACSL6 or ACSL5

105. (reversible)
   (4Z,7Z,10Z,13Z,16Z)-docosapentaenoyl-CoA + AMP + PPi -> (4Z,7Z,10Z,13Z,16Z)-DPA + ATP + CoA  (endoplasmic reticulum)
   Genes: ACSL4 or ACSBG1 or ACSL3 or ACSBG2 or SLC27A2 or ACSL1 or ACSL6 or ACSL5

106. Long-Chain-Fatty-Acid Coenzyme A Ligase
   (11Z,14Z)-eicosadienoic acid + ATP + CoA -> (11Z,14Z)-eicosadienoyl-CoA + AMP + PPi  (endoplasmic reticulum)
   Genes: ACSL4 or ACSBG1 or ACSL3 or ACSBG2 or SLC27A2 or ACSL1 or ACSL6 or ACSL5

107. (reversible)
   (11Z,14Z)-eicosadienoyl-CoA + AMP + PPi -> (11Z,14Z)-eicosadienoic acid + ATP + CoA  (endoplasmic reticulum)
   Genes: ACSL4 or ACSBG1 or ACSL3 or ACSBG2 or SLC27A2 or ACSL1 or ACSL6 or ACSL5

108. Long-Chain-Fatty-Acid Coenzyme A Ligase
   (13Z,16Z)-docosadienoic acid + ATP + CoA -> (13Z,16Z)-docosadienoyl-CoA + AMP + PPi  (endoplasmic reticulum)
   Genes: ACSL4 or ACSBG1 or ACSL3 or ACSBG2 or SLC27A2 or ACSL1 or ACSL6 or ACSL5

109. (reversible)
   (13Z,16Z)-docosadienoyl-CoA + AMP + PPi -> (13Z,16Z)-docosadienoic acid + ATP + CoA  (endoplasmic reticulum)
   Genes: ACSL4 or ACSBG1 or ACSL3 or ACSBG2 or SLC27A2 or ACSL1 or ACSL6 or ACSL5

Genes: ACSL4, ACSBG1, ACSL3, ACSBG2, SLC27A2, ACSL1, ACSL6, ACSL5, ACOT2, ACOT4

Subsystem: Fatty acid activation (endoplasmic reticular)